Path2Models BMID000000140767: Naphthalene degradation
Organism: Methylobacterium radiotolerans (strain ATCC 27329 / DSM 1819 / JCM 2831)
10 reactions and 3 genes.
The model assigns no subsystems; reactions are grouped by the KEGG pathway of their KEGG reaction, so a group may be only a fragment of its pathway. Arrows are two-way because the pipeline did not curate directions.

1. salicylate,NADPH:oxygen oxidoreductase (5-hydroxylating) (MNXR17489_i), EC 1.14.13.-
   H2O + NADP(+) + 2,5-dihydroxybenzoate <=> H(+) + salicylate + dioxygen + NADPH  (intracellular)
   Genes: MRAD2831_RS60945

2. salicylate,NADH:oxygen oxidoreductase (1-hydroxylating, decarboxylating) (MNXR7212_i), EC 1.14.13.1
   2 H(+) + NADH(2-) + salicylate + dioxygen <=> CO(2) + catechol + H2O + NAD(+)  (intracellular)
   Genes: MRAD2831_RS34930

3. salicylate,NADH:oxygen oxidoreductase (1-hydroxylating,decarboxylating) (MNXR60320_i), EC 1.14.13.1
   H(+) + H(+) + NADH(2-) + dioxygen + 3-methylsalicylate <=> 3-methylcatechol + CO(2) + H2O + NAD(+)  (intracellular)
   Genes: MRAD2831_RS34930

4. salicylate,NADH:oxygen oxidoreductase (1-hydroxylating,decarboxylating) (MNXR60325_i), EC 1.14.13.1
   H(+) + H(+) + NADH(2-) + dioxygen + 4-Hydroxymethylsalicylate <=> 4-Hydroxymethylcatechol + CO(2) + H2O + NAD(+)  (intracellular)
   Genes: MRAD2831_RS34930

5. salicylate,NADH:oxygen oxidoreductase (1-hydroxylating,decarboxylating) (MNXR60327_i), EC 1.14.13.1
   2 H(+) + NADH(2-) + dioxygen + 4-methylsalicylate <=> CO(2) + H2O + NAD(+) + 4-methylcatechol  (intracellular)
   Genes: MRAD2831_RS34930

6. R06916 (MNXR16993_i), EC 1.14.13.-
   H2O + (1-naphthyl)methanol + NAD(+) <=> H(+) + NADH(2-) + dioxygen + 1-methylnaphthalene  (intracellular)
   Genes: MRAD2831_RS60945

7. 1-hydroxymethylnaphthalene:NAD+ oxidoreductase (MNXR16994_i), EC 1.1.1.1
   H(+) + NADH(2-) + 1-naphthaldehyde <=> (1-naphthyl)methanol + NAD(+)  (intracellular)
   Genes: MRAD2831_RS44945

8. R06926 (MNXR17003_i), EC 1.14.13.-
   H2O + (2-naphthyl)methanol + NAD(+) <=> H(+) + NADH(2-) + dioxygen + 2-methylnaphthalene  (intracellular)
   Genes: MRAD2831_RS60945

9. (2-naphthyl)methanol:NAD+ oxidoreductase (MNXR12173_i), EC 1.1.1.1, 1.1.1.90
   H(+) + NADH(2-) + 2-naphthaldehyde <=> (2-naphthyl)methanol + NAD(+)  (intracellular)
   Genes: MRAD2831_RS44945

10. R07709 (MNXR17488_i), EC 1.14.13.-
   H2O + NAD(+) + 2,5-dihydroxybenzoate <=> H(+) + NADH(2-) + salicylate + dioxygen  (intracellular)
   Genes: MRAD2831_RS60945